# Sulfur cycle - Lactococcus lactis subsp. cremoris UC509.9
KEGG pathway lli01320
Organism: Lactococcus lactis subsp. cremoris UC509.9 (Prokaryotes > Bacteria > Bacilli > Lactococcus)
The steps and any description are KEGG's general ones. This genome's genes are matched to them by orthology.
Class: Pathway map

Reactions
Hydrogen sulfide => L-Cysteine. O-Acetyl-L-serine + Hydrogen sulfide <=> L-Cysteine + Acetate (R00897, EC 2.5.1.47). Catalysed by cysteine synthase: uc509_0539, cysK (uc509_0795).

Modules complete in this genome
Cysteine biosynthesis, serine => cysteine (M00021)
